Nucleotide Salvage Pathway in Chloroflexus aurantiacus J-10-fl
Subsystem of No description (dengxiao01/model_contorl), a genome-scale metabolic model of Chloroflexus aurantiacus J-10-fl. It holds 7 reactions and 6 genes.
The model file names no subsystems; reactions are grouped by the subsystem or pathway that their identifiers have in BiGG, VMH, KEGG or MetaCyc, so a group may be only a fragment of its pathway.

1. mnxr104885, EC 2.7.1.145, 2.7.1.21, 2.7.1.76
   H(+) + dTMP + ADP ⇌ ATP + thymidine  (generic compartment 1)
   Genes: tdk;Caur_2309
   Rhea 19129, 19130; KEGG R01567; MetaNetX MNXR104885

2. mnxr155694, EC 3.5.4.13
   H(+) + dCTP + H2O ⇌ dUTP + NH4(+)  (generic compartment 1)
   Genes: dcd;Caur_0990
   Rhea 22680, 22681; KEGG R02325; MetaNetX MNXR155694

3. mnxr188986, EC 2.7.1.213, 2.7.1.48
   uridine + ATP ⇌ UMP + H(+) + ADP  (generic compartment 1)
   Genes: udk;Caur_1702
   Rhea 16825, 16826; KEGG R00964; MetaNetX MNXR188986

4. mnxr188980, EC 2.4.2.10, 2.4.2.9
   5-phospho-alpha-D-ribose 1-diphosphate + uracil ⇌ UMP + diphosphate  (generic compartment 1)
   Genes: pyrR;Caur_1890
   Rhea 13017, 13018; KEGG R00966; MetaNetX MNXR188980

5. mnxr189022, EC 2.4.2.22, 2.4.2.8
   XMP + diphosphate ⇌ 5-phospho-alpha-D-ribose 1-diphosphate + xanthine  (generic compartment 1)
   Genes: xpt;Caur_1419
   Rhea 10800, 10801; KEGG R02142; MetaNetX MNXR189022

6. mnxr190607, EC 2.4.2.7, 2.4.2.8
   5-phospho-alpha-D-ribose 1-diphosphate + adenine ⇌ diphosphate + AMP  (generic compartment 1)
   Genes: apt;Caur_0273
   Rhea 16609, 16610; KEGG R00190; MetaNetX MNXR190607

7. mnxr190860, EC 2.7.1.-, 2.7.1.213, 2.7.1.48, 2.7.1.74
   CMP + H(+) + ADP ⇌ cytidine + ATP  (generic compartment 1)
   Genes: udk;Caur_1702
   Rhea 24674, 24675; KEGG R00513; MetaNetX MNXR190860